Automatically generated from KEGG database (sysbiomics/Limosilactobacillus_reuteri_KUB_AC5-GSMM): Lysine biosynthesis
Organism: an organism or community that the file does not name
14 reactions and 18 genes.

1. ATP:L-aspartate 4-phosphotransferase (R00480), EC 2.7.2.4
   ATP + L-Aspartate <=> ADP + 4-Phospho-L-aspartate  (system)
   Genes: LAR_0591
   Note: Included by getKEGGModelForOrganism (without HMMs)

2. L-Aspartate-4-semialdehyde:NADP+ oxidoreductase (phosphorylating) (R02291), EC 1.2.1.11
   NADP+ + Orthophosphate + L-Aspartate 4-semialdehyde <=> NADPH + H+ + 4-Phospho-L-aspartate  (system)
   Genes: LAR_0598
   Note: Included by getKEGGModelForOrganism (without HMMs)

3. L-2-aminoadipate:2-oxoglutarate aminotransferase (R01939), EC 2.6.1.39
   2-Oxoglutarate + L-2-Aminoadipate <=> L-Glutamate + 2-Oxoadipate  (system)
   Genes: LAR_0299 or LAR_1784
   Note: Included by getKEGGModelForOrganism (without HMMs)

4. Acetyl-L,L-diaminopimelate aminotransferase (R04467), EC 2.6.1.-
   2-Oxoglutarate + N6-Acetyl-LL-2,6-diaminoheptanedioate <=> L-Glutamate + N-Acetyl-L-2-amino-6-oxopimelate  (system)
   Genes: LAR_0041 or LAR_0597 or LAR_0715 or LAR_1133
   Note: Included by getKEGGModelForOrganism (without HMMs)

5. Acetyl-CoA:L-2,3,4,5-tetrahydrodipicolinate N2-acetyltransferase (R04364), EC 2.3.1.89, 2.3.1.-
   H2O + Acetyl-CoA + 2,3,4,5-Tetrahydrodipicolinate <=> CoA + N-Acetyl-L-2-amino-6-oxopimelate  (system)
   Genes: LAR_0593
   Note: Included by getKEGGModelForOrganism (without HMMs)

6. N6-Acetyl-LL-2,6-diaminoheptanedioate amidohydrolase (R02733), EC 3.5.1.47
   H2O + N6-Acetyl-LL-2,6-diaminoheptanedioate <=> Acetate + LL-2,6-Diaminoheptanedioate  (system)
   Genes: LAR_0594
   Note: Included by getKEGGModelForOrganism (without HMMs)

7. N-Succinyl-LL-2,6-diaminoheptanedioate amidohydrolase (R02734), EC 3.5.1.18
   H2O + N-Succinyl-LL-2,6-diaminoheptanedioate <=> Succinate + LL-2,6-Diaminoheptanedioate  (system)
   Genes: LAR_0181 or LAR_0366 or LAR_1454
   Note: Included by getKEGGModelForOrganism (without HMMs)

8. LL-2,6-Diaminoheptanedioate 2-epimerase (R02735), EC 5.1.1.7
   LL-2,6-Diaminoheptanedioate <=> meso-2,6-Diaminoheptanedioate  (system)
   Genes: LAR_0590
   Note: Included by getKEGGModelForOrganism (without HMMs)

9. meso-2,6-diaminoheptanedioate carboxy-lyase (L-lysine-forming) (R00451), EC 4.1.1.20
   meso-2,6-Diaminoheptanedioate <=> CO2 + L-Lysine  (system)
   Genes: LAR_0592
   Note: Included by getKEGGModelForOrganism (without HMMs)

10. 2,3,4,5-tetrahydrodipicolinate:NAD+ 4-oxidoreductase (R04198), EC 1.17.1.8
   H2O + NAD+ + 2,3,4,5-Tetrahydrodipicolinate <=> NADH + H+ + (2S,4S)-4-Hydroxy-2,3,4,5-tetrahydrodipicolinate  (system)
   Genes: LAR_0596
   Note: Included by getKEGGModelForOrganism (without HMMs)

11. 2,3,4,5-tetrahydrodipicolinate:NADP+ 4-oxidoreductase (R04199), EC 1.17.1.8
   H2O + NADP+ + 2,3,4,5-Tetrahydrodipicolinate <=> NADPH + H+ + (2S,4S)-4-Hydroxy-2,3,4,5-tetrahydrodipicolinate  (system)
   Genes: LAR_0596
   Note: Included by getKEGGModelForOrganism (without HMMs)

12. L-aspartate-4-semialdehyde hydro-lyase [adding pyruvate and cyclizing; (2S,4S)-4-hydroxy-2,3,4,5-tetrahydrodipicolinate-forming] (R10147), EC 4.3.3.7
   Pyruvate + L-Aspartate 4-semialdehyde <=> H2O + (2S,4S)-4-Hydroxy-2,3,4,5-tetrahydrodipicolinate  (system)
   Genes: LAR_0595
   Note: Included by getKEGGModelForOrganism (without HMMs)

13. UDP-N-acetylmuramoyl-L-alanyl-D-glutamyl-meso-2,6-diaminoheptanedioate:D-alanyl-D-alanine ligase(ADP-forming) (R04617), EC 6.3.2.10
   ATP + D-Alanyl-D-alanine + UDP-N-acetylmuramoyl-L-alanyl-gamma-D-glutamyl-meso-2,6-diaminopimelate <=> ADP + Orthophosphate + UDP-N-acetylmuramoyl-L-alanyl-D-glutamyl-6-carboxy-L-lysyl-D-alanyl-D-alanine  (system)
   Genes: LAR_0234
   Note: Included by getKEGGModelForOrganism (without HMMs)

14. L-pyrrolysine synthase (R10013)
   (2R,3R)-3-Methylglutamyl-5-semialdehyde-N6-lysine <=> H2O + L-Pyrrolysine  (system)
   Note: Included by getKEGGModelForOrganism (without HMMs). Spontaneous reaction

Genes: LAR_0592, LAR_0591, LAR_0299, LAR_1784, LAR_0598, LAR_0594, LAR_0181, LAR_0366, LAR_1454, LAR_0590, LAR_0596, LAR_0593, LAR_0041, LAR_0597, LAR_0715, LAR_1133, LAR_0234, LAR_0595